Carbon metabolism - Chlamydia trachomatis L2b/Ams4
KEGG pathway ctls01200
Organism: Chlamydia trachomatis L2b/Ams4 (Prokaryotes > Bacteria > Chlamydiota > Chlamydia)
Projected from a reference pathway through KEGG orthologs, so not all of it need apply to this organism.
Class: Pathway map

Pentose phosphate pathway (Pentose phosphate cycle) (module M00004, complete in this genome)
1) beta-D-Glucose 6-phosphate => D-Glucono-1,5-lactone 6-phosphate. beta-D-Glucose 6-phosphate + NADP+ <=> D-Glucono-1,5-lactone 6-phosphate + NADPH + H+ (R02736, EC 1.1.1.363, 1.1.1.49). Catalysed by glucose-6-phosphate 1-dehydrogenase: L2BAMS4_00187. Alternatively: beta-D-Glucose 6-phosphate + NAD+ <=> D-Glucono-1,5-lactone 6-phosphate + NADH + H+ (R10907, EC 1.1.1.363). Catalysed by glucose-6-phosphate 1-dehydrogenase: L2BAMS4_00187.
2) D-Glucono-1,5-lactone 6-phosphate => 6-Phospho-D-gluconate. D-Glucono-1,5-lactone 6-phosphate + H2O <=> 6-Phospho-D-gluconate (R02035, EC 3.1.1.31). Catalysed by 6-phosphogluconolactonase: L2BAMS4_00188.
3) 6-Phospho-D-gluconate => D-Ribulose 5-phosphate. 6-Phospho-D-gluconate + NADP+ <=> D-Ribulose 5-phosphate + CO2 + NADPH + H+ (R01528, EC 1.1.1.44). Catalysed by 6-phosphogluconate dehydrogenase: L2BAMS4_00066. Alternatively: 6-Phospho-D-gluconate + NAD+ <=> D-Ribulose 5-phosphate + CO2 + NADH + H+ (R10221, EC 1.1.1.343). Catalysed by 6-phosphogluconate dehydrogenase: L2BAMS4_00066.
4) D-Ribulose 5-phosphate <=> D-Xylulose 5-phosphate (R01529, EC 5.1.3.1). Catalysed by ribulose-phosphate 3-epimerase: L2BAMS4_00123.
5) From the product of step 3: D-Ribulose 5-phosphate <=> D-Ribose 5-phosphate. D-Ribose 5-phosphate <=> D-Ribulose 5-phosphate (R01056, EC 5.3.1.6). Catalysed by ribose 5-phosphate isomerase A: L2BAMS4_00217.
6) D-Ribose 5-phosphate + D-Xylulose 5-phosphate <=> Sedoheptulose 7-phosphate + D-Glyceraldehyde 3-phosphate. Sedoheptulose 7-phosphate + D-Glyceraldehyde 3-phosphate <=> D-Ribose 5-phosphate + D-Xylulose 5-phosphate (R01641, EC 2.2.1.1). Catalysed by transketolase: L2BAMS4_00797.
7) Sedoheptulose 7-phosphate + D-Glyceraldehyde 3-phosphate <=> D-Erythrose 4-phosphate + D-Fructose 6-phosphate (R08575, EC 2.2.1.2). Catalysed by transaldolase: L2BAMS4_00319.
8) D-Erythrose 4-phosphate + D-Xylulose 5-phosphate <=> D-Fructose 6-phosphate + D-Glyceraldehyde 3-phosphate. D-Fructose 6-phosphate + D-Glyceraldehyde 3-phosphate <=> D-Erythrose 4-phosphate + D-Xylulose 5-phosphate (R01067, EC 2.2.1.1). Catalysed by transketolase: L2BAMS4_00797.
9) D-Fructose 6-phosphate <=> alpha-D-Glucose 6-phosphate. alpha-D-Glucose 6-phosphate <=> D-Fructose 6-phosphate (R13199, EC 5.3.1.9). Catalysed by glucose-6-phosphate isomerase: L2BAMS4_00392.
10) alpha-D-Glucose 6-phosphate <=> beta-D-Glucose 6-phosphate (R02739, EC 5.3.1.9). Catalysed by glucose-6-phosphate isomerase: L2BAMS4_00392.

Glycolysis, core module involving three-carbon compounds (module M00002, complete in this genome)
1) Glycerone phosphate <=> D-Glyceraldehyde 3-phosphate. D-Glyceraldehyde 3-phosphate <=> Glycerone phosphate (R01015, EC 5.3.1.1). Catalysed by triosephosphate isomerase (TIM): L2BAMS4_00338.
2) D-Glyceraldehyde 3-phosphate <=> 3-Phospho-D-glyceroyl phosphate. D-Glyceraldehyde 3-phosphate + Orthophosphate + NAD+ <=> 3-Phospho-D-glyceroyl phosphate + NADH + H+ (R01061, EC 1.2.1.12). Catalysed by glyceraldehyde 3-phosphate dehydrogenase (phosphorylating): L2BAMS4_00532.
3) 3-Phospho-D-glyceroyl phosphate <=> 3-Phospho-D-glycerate. ATP + 3-Phospho-D-glycerate <=> ADP + 3-Phospho-D-glyceroyl phosphate (R01512, EC 2.7.2.3). Catalysed by phosphoglycerate kinase: L2BAMS4_00732.
4) 3-Phospho-D-glycerate <=> 2-Phospho-D-glycerate. 2-Phospho-D-glycerate <=> 3-Phospho-D-glycerate (R01518, EC 5.4.2.11). Catalysed by 2,3-bisphosphoglycerate-dependent phosphoglycerate mutase: L2BAMS4_00762.
5) 2-Phospho-D-glycerate <=> Phosphoenolpyruvate. 2-Phospho-D-glycerate <=> Phosphoenolpyruvate + H2O (R00658, EC 4.2.1.11). Catalysed by enolase 1/2/3: L2BAMS4_00615.
6) Phosphoenolpyruvate => Pyruvate. ATP + Pyruvate <=> ADP + Phosphoenolpyruvate (R00200, EC 2.7.1.40). Catalysed by pyruvate kinase: L2BAMS4_00343.

Citrate cycle, second carbon oxidation, 2-oxoglutarate => oxaloacetate (module M00011, complete in this genome)
1) 2-Oxoglutarate + Enzyme N6-(lipoyl)lysine => [Dihydrolipoyllysine-residue succinyltransferase] S-succinyldihydrolipoyllysine. 2-Oxoglutarate + Thiamin diphosphate <=> 3-Carboxy-1-hydroxypropyl-ThPP + CO2 (R00621, EC 1.2.4.2). Catalysed by 2-oxoglutarate dehydrogenase E1 component: L2BAMS4_00056. Then: 3-Carboxy-1-hydroxypropyl-ThPP + Enzyme N6-(lipoyl)lysine <=> [Dihydrolipoyllysine-residue succinyltransferase] S-succinyldihydrolipoyllysine + Thiamin diphosphate (R03316, EC 1.2.4.2). Catalysed by 2-oxoglutarate dehydrogenase E1 component: L2BAMS4_00056. Alternatively: 2-Oxoglutarate + Enzyme N6-(lipoyl)lysine <=> [Dihydrolipoyllysine-residue succinyltransferase] S-succinyldihydrolipoyllysine + CO2 (R01700, EC 1.2.4.2). Catalysed by 2-oxoglutarate dehydrogenase E1 component: L2BAMS4_00056.
2) [Dihydrolipoyllysine-residue succinyltransferase] S-succinyldihydrolipoyllysine => Succinyl-CoA + Enzyme N6-(dihydrolipoyl)lysine. Succinyl-CoA + Enzyme N6-(dihydrolipoyl)lysine <=> CoA + [Dihydrolipoyllysine-residue succinyltransferase] S-succinyldihydrolipoyllysine (R02570, EC 2.3.1.61). Catalysed by 2-oxoglutarate dehydrogenase E2 component (dihydrolipoamide succinyltransferase): L2BAMS4_00057, L2BAMS4_00415.
3) Enzyme N6-(dihydrolipoyl)lysine => Enzyme N6-(lipoyl)lysine. Enzyme N6-(dihydrolipoyl)lysine + NAD+ <=> Enzyme N6-(lipoyl)lysine + NADH + H+ (R07618, EC 1.8.1.4). Catalysed by dihydrolipoyl dehydrogenase: L2BAMS4_00585.
4) Succinyl-CoA <=> Succinate. ATP + Succinate + CoA <=> ADP + Orthophosphate + Succinyl-CoA (R00405, EC 6.2.1.5). Catalysed by succinyl-CoA synthetase alpha subunit: L2BAMS4_00875; succinyl-CoA synthetase beta subunit: L2BAMS4_00874.
5) Succinate <=> Fumarate. Quinone + Succinate <=> Hydroquinone + Fumarate (R02164, EC 1.3.5.1). Catalysed by succinate dehydrogenase flavoprotein subunit: L2BAMS4_00620; succinate dehydrogenase iron-sulfur subunit: L2BAMS4_00619; succinate dehydrogenase cytochrome b subunit: L2BAMS4_00621.
6) Fumarate <=> (S)-Malate. (S)-Malate <=> Fumarate + H2O (R01082, EC 4.2.1.2). Catalysed by fumarate hydratase, class II: L2BAMS4_00912.
7) (S)-Malate <=> Oxaloacetate. (S)-Malate + NAD+ <=> Oxaloacetate + NADH + H+ (R00342, EC 1.1.1.37). Catalysed by malate dehydrogenase: L2BAMS4_00390.

Reductive pentose phosphate cycle (Calvin cycle) (module M00165, partly present)
1) CO2 + D-Ribulose 1,5-bisphosphate => 3-Phospho-D-glycerate. Reaction R00024. No gene is listed for this step.
2) 3-Phospho-D-glycerate <=> 3-Phospho-D-glyceroyl phosphate. Reaction R01512 (L2BAMS4_00732), as in step 3 of module M00002.
3) 3-Phospho-D-glyceroyl phosphate <=> D-Glyceraldehyde 3-phosphate. Reaction R01061 (L2BAMS4_00532), as in step 2 of module M00002.
4) D-Glyceraldehyde 3-phosphate <=> Glycerone phosphate. Reaction R01015 (L2BAMS4_00338), as in step 1 of module M00002.
5) D-Glyceraldehyde 3-phosphate + Glycerone phosphate <=> D-Fructose 1,6-bisphosphate. D-Fructose 1,6-bisphosphate <=> Glycerone phosphate + D-Glyceraldehyde 3-phosphate (R01068, EC 4.1.2.13). Catalysed by fructose-bisphosphate aldolase, class I: L2BAMS4_00219.
6) D-Fructose 1,6-bisphosphate => D-Fructose 6-phosphate. Reaction R00762. No gene is listed for this step.
7) D-Fructose 6-phosphate + D-Glyceraldehyde 3-phosphate <=> D-Erythrose 4-phosphate + D-Xylulose 5-phosphate. Reaction R01067 (L2BAMS4_00797), as in step 8 of module M00004.
8) D-Erythrose 4-phosphate + Glycerone phosphate => Sedoheptulose 1,7-bisphosphate. Sedoheptulose 1,7-bisphosphate <=> Glycerone phosphate + D-Erythrose 4-phosphate (R01829, EC 4.1.2.13). Catalysed by fructose-bisphosphate aldolase, class I: L2BAMS4_00219.
9) From the product of step 7: D-Erythrose 4-phosphate + D-Fructose 6-phosphate <=> Sedoheptulose 7-phosphate + D-Glyceraldehyde 3-phosphate. Reaction R08575 (L2BAMS4_00319), as in step 7 of module M00004.
10) From the product of step 8: Sedoheptulose 1,7-bisphosphate => Sedoheptulose 7-phosphate. Reaction R01845. No gene is listed for this step.
11) Sedoheptulose 7-phosphate + D-Glyceraldehyde 3-phosphate <=> D-Ribose 5-phosphate + D-Xylulose 5-phosphate. Reaction R01641 (L2BAMS4_00797), as in step 6 of module M00004.
12) D-Ribose 5-phosphate <=> D-Ribulose 5-phosphate. Reaction R01056 (L2BAMS4_00217), as in step 5 of module M00004.
13) From the product of step 11: D-Xylulose 5-phosphate <=> D-Ribulose 5-phosphate. Reaction R01529 (L2BAMS4_00123), as in step 4 of module M00004.
14) D-Ribulose 5-phosphate => D-Ribulose 1,5-bisphosphate. Reaction R01523. No gene is listed for this step.

Further reactions
- Acetyl-CoA => Malonyl-CoA. ATP + Acetyl-CoA + HCO3- <=> ADP + Orthophosphate + Malonyl-CoA (R00742, EC 6.4.1.2). Catalysed by acetyl-CoA carboxylase, biotin carboxylase subunit: L2BAMS4_00126; acetyl-CoA carboxylase carboxyl transferase subunit alpha: L2BAMS4_00271; acetyl-CoA carboxylase carboxyl transferase subunit beta: L2BAMS4_00299; acetyl-CoA carboxylase biotin carboxyl carrier protein: L2BAMS4_00125.
- D-Fructose 6-phosphate => D-Fructose 1,6-bisphosphate. ATP + D-Fructose 6-phosphate <=> ADP + D-Fructose 1,6-bisphosphate (R00756, EC 2.7.1.11). Catalysed by 6-phosphofructokinase 1: L2BAMS4_00207.
- Glycine => L-Serine. 5,10-Methylenetetrahydrofolate + Glycine + H2O <=> Tetrahydrofolate + L-Serine (R00945, EC 2.1.2.1). Catalysed by glycine hydroxymethyltransferase: L2BAMS4_00451.
- Glycine => Ammonia. Glycine + Tetrahydrofolate + NAD+ <=> 5,10-Methylenetetrahydrofolate + Ammonia + CO2 + NADH + H+ (R01221, EC 1.4.1.27). Catalysed by dihydrolipoyl dehydrogenase: L2BAMS4_00585; glycine cleavage system H protein: L2BAMS4_00288.
- 10-Formyltetrahydrofolate => 5,10-Methenyltetrahydrofolate. 5,10-Methenyltetrahydrofolate + H2O <=> 10-Formyltetrahydrofolate + H+ (R01655, EC 3.5.4.9). Catalysed by methylenetetrahydrofolate dehydrogenase (NADP+) / methenyltetrahydrofolate cyclohydrolase: L2BAMS4_00081.
- 5,10-Methenyltetrahydrofolate => 5,10-Methylenetetrahydrofolate. 5,10-Methylenetetrahydrofolate + NADP+ <=> 5,10-Methenyltetrahydrofolate + NADPH (R01220, EC 1.5.1.5). Catalysed by methylenetetrahydrofolate dehydrogenase (NADP+) / methenyltetrahydrofolate cyclohydrolase: L2BAMS4_00081.
- Dihydrolipoylprotein => Lipoylprotein. Dihydrolipoylprotein + NAD+ <=> Lipoylprotein + NADH + H+ (R03815, EC 1.8.1.4). Catalysed by dihydrolipoyl dehydrogenase: L2BAMS4_00585.
- Pyruvate => Acetyl-CoA. Pyruvate + CoA + NAD+ <=> Acetyl-CoA + CO2 + NADH + H+ (R00209, EC 1.2.1.104). Catalysed by pyruvate dehydrogenase E1 component subunit alpha: L2BAMS4_00251; pyruvate dehydrogenase E1 component subunit beta: L2BAMS4_00252; dihydrolipoyl dehydrogenase: L2BAMS4_00585; pyruvate dehydrogenase E2 component (dihydrolipoyllysine-residue acetyltransferase): L2BAMS4_00253.
- 2-Oxoglutarate => Succinyl-CoA. 2-Oxoglutarate + CoA + NAD+ <=> Succinyl-CoA + CO2 + NADH + H+ (R08549, EC 1.2.1.105). Catalysed by 2-oxoglutarate dehydrogenase E1 component: L2BAMS4_00056; dihydrolipoyl dehydrogenase: L2BAMS4_00585; 2-oxoglutarate dehydrogenase E2 component (dihydrolipoamide succinyltransferase): L2BAMS4_00057, L2BAMS4_00415.
- alpha-D-Glucose 6-phosphate <=> beta-D-Fructose 6-phosphate (R02740, EC 5.3.1.9). Catalysed by glucose-6-phosphate isomerase: L2BAMS4_00392.

Modules complete in this genome
- Citrate cycle, second carbon oxidation, 2-oxoglutarate => oxaloacetate (M00011)
- Glycolysis, core module involving three-carbon compounds (M00002)
- Pentose phosphate pathway (Pentose phosphate cycle) (M00004)
- Pentose phosphate pathway, oxidative phase, glucose-6P => ribulose-5P (M00006)
- Pentose phosphate pathway, non-oxidative phase, fructose-6P => ribose-5P (M00007)
- Pyruvate oxidation, pyruvate => acetyl-CoA (M00307)
